Nucleotide interconversion in Bulleidia extructa W1219
Subsystem of AGORA 1.03 Bulleidia extructa W1219, a genome-scale metabolic model of Bulleidia extructa W1219. It holds 67 reactions and 26 genes.

1. 2,3-Cyclic UMP 3-nucleotidohydrolase (23PDE2)
   2,3-cyclic UMP(1-) + Water => 3-UMP(2-) + proton  (cytosol)
   Genes: g.2936.peg.375

2. 2,3-Cyclic CMP 3-nucleotidohydrolase (23PDE4)
   2,3-Cyclic CMP + Water => 3-cmp + proton  (cytosol)
   Genes: g.2936.peg.375

3. 2,3-Cyclic AMP 3-nucleotidohydrolase (23PDE7)
   2,3-Cyclic AMP + Water => 3-AMP(2-) + proton  (cytosol)
   Genes: g.2936.peg.375

4. 2,3-Cyclic GMP 3-nucleotidohydrolase (23PDE9)
   2,3-Cyclic GMP + Water => 3-GMP + proton  (cytosol)
   Genes: g.2936.peg.375

5. deoxycytidine kinase (ADAD)
   ATP + Deoxycytidine <=> ADP + dCMP + proton  (cytosol)

6. Cytidylate Kinase (dCMP) (CYTK2), EC 2.7.4.13, 2.7.4.14, 2.7.4.25
   ATP + dCMP <=> ADP + dCDP  (cytosol)
   Genes: g.2936.peg.419

7. adenylate kinase (dCTP) (ADK8)
   AMP + dCTP <=> ADP + dCDP  (cytosol)
   Genes: 679192.3.peg.244

8. Nucleoside-Diphosphate Kinase (ATP:dCDP) (NDPK7), EC 2.7.4.6
   ATP + dCDP <=> ADP + dCTP  (cytosol)

9. Adenylate Kinase (ADK1), EC 2.7.4.3
   AMP + ATP <=> 2 ADP  (cytosol)
   Genes: 679192.3.peg.244

10. adenylate kinase (Inorganic triphosphate) (ADK2), EC 2.7.4.3
   AMP + triphosphate(5-) <=> ADP + Diphosphate  (cytosol)
   Genes: g.2936.peg.2

11. Adentylate Kinase (GTP) (ADK3), EC 2.7.4.10, 2.7.4.4
   AMP + GTP <=> ADP + GDP  (cytosol)
   Genes: 679192.3.peg.244

12. ADPribose Diphosphatase (ADPRDP), EC 3.6.1.13
   ADPribose + Water => AMP + 2 proton + alpha-D-Ribose 5-phosphate  (cytosol)

13. 3, 5-Bisphosphate Nucleotidase (BPNT), EC 3.1.3.7, 3.1.3.97
   Water + adenosine 3,5-bismonophosphate(4-) => AMP + hydrogenphosphate  (cytosol)
   Genes: unknown gene

14. ATPcytidine 5-Phosphotransferase (CYTDK1), EC 2.7.1.213, 2.7.1.48
   ATP + Cytidine => ADP + CMP + proton  (cytosol)
   Genes: g.2936.peg.532 or g.2936.peg.1170

15. cytidine kinase (GTP) (CYTDK2), EC 2.7.1.213, 2.7.1.48
   Cytidine + GTP => CMP + GDP + proton  (cytosol)
   Genes: g.2936.peg.532 or g.2936.peg.1170

16. Cytidylate Kinase (CMP) (CYTK1), EC 2.7.4.14, 2.7.4.25
   ATP + CMP <=> ADP + CDP  (cytosol)
   Genes: g.2936.peg.419

17. adenylate kinase (CTP) (ADK5)
   AMP + CTP <=> ADP + CDP  (cytosol)
   Genes: 679192.3.peg.244

18. Nucleoside-Diphosphate Kinase (ATP:CDP) (NDPK3), EC 2.7.4.6
   ATP + CDP <=> ADP + CTP  (cytosol)

19. ribonucleoside-triphosphate reductase (CTP) (RNTR3), EC 1.17.4.2
   CTP + Reduced thioredoxin => dCTP + Water + Oxidized thioredoxin  (cytosol)
   Genes: g.2936.peg.961 or g.2936.peg.609

20. Ribonucleoside-Diphosphate Reductase (CDP) (RNDR3), EC 1.17.4.1
   CDP + Reduced thioredoxin => dCDP + Water + Oxidized thioredoxin  (cytosol)
   Genes: g.2936.peg.851 or (g.2936.peg.1130 and unknown genes or g.2936.peg.967

21. Deoxyguanylate Kinase (dGMP:ATP) (DGK1), EC 2.7.4.12, 2.7.4.13, 2.7.4.8
   ATP + dGMP <=> ADP + dGDP  (cytosol)
   Genes: g.2936.peg.1337 or g.2936.peg.1337

22. adenylate kinase (dGTP) (ADK9)
   AMP + dGTP <=> ADP + dGDP  (cytosol)
   Genes: 679192.3.peg.244

23. Nucleoside-Diphosphate Kinase (ATP:dGDP) (NDPK5), EC 2.7.4.6
   ATP + dGDP <=> ADP + dGTP  (cytosol)

24. Deoxyuridine Kinase (ATP:Deoxyuridine) (DURIK1), EC 2.7.1.145, 2.7.1.21
   ATP + Deoxyuridine => ADP + dUMP + proton  (cytosol)
   Genes: g.2936.peg.1034

25. ATP:dUMP Phosphotransferase (URIDK3)
   ATP + dUMP <=> ADP + dUDP  (cytosol)
   Genes: g.2936.peg.1337

26. adenylate kinase (dUTP) (ADK11)
   AMP + dUTP <=> ADP + dUDP  (cytosol)
   Genes: 679192.3.peg.244

27. Nucleoside-Diphosphate Kinase (ATP:dUDP) (NDPK6), EC 2.7.4.6
   ATP + dUDP <=> ADP + dUTP  (cytosol)

28. Deoxyuridine Phosphorylase (DURIPP), EC 2.4.2.1, 2.4.2.2, 2.4.2.3
   Deoxyuridine + hydrogenphosphate <=> 2-Deoxy-D-ribose 1-phosphate + uracil  (cytosol)
   Genes: g.2936.peg.617 or g.2936.peg.277

29. Inosine hydrolase (INSH), EC 3.2.2.1, 3.2.2.2, 3.2.2.8
   Water + Inosine => Hypoxanthine + D-ribose  (cytosol)
   Genes: g.2936.peg.642 or g.2936.peg.920

30. Nucleoside-Diphosphate Kinase (ATP:GDP) (NDPK1), EC 2.7.4.6
   ATP + GDP <=> ADP + GTP  (cytosol)

31. Nucleoside-Diphosphate Kinase (ATP:UDP) (NDPK2), EC 2.7.4.6
   ATP + UDP <=> ADP + UTP  (cytosol)

32. CTP Synthase (NH3) (CTPS1), EC 6.3.4.2
   ATP + Ammonium + UTP => ADP + CTP + 2 proton + hydrogenphosphate  (cytosol)

33. UTPcytidine 5-phosphotransferase (CYTDK4)
   Cytidine + UTP => CMP + proton + UDP  (cytosol)
   Genes: g.2936.peg.532 or g.2936.peg.1170

34. ribonucleoside-triphosphate reductase (UTP) (RNTR4), EC 1.17.4.2
   Reduced thioredoxin + UTP => dUTP + Water + Oxidized thioredoxin  (cytosol)
   Genes: g.2936.peg.961 or g.2936.peg.609

35. Uridine triphosphate:AMP phosphotransferase (UTPATPT)
   AMP + UTP <=> ADP + UDP  (cytosol)
   Genes: 679192.3.peg.244

36. 5-Nucleotidase (dAMP) (NTD6), EC 3.1.3.5, 3.1.3.89
   dAMP(2-) + Water => 2-deoxyadenosine + hydrogenphosphate  (cytosol)
   Genes: g.2936.peg.624

37. Deoxyadenosine Deaminase (DADA), EC 3.5.4.4
   2-deoxyadenosine + Water + proton => Deoxyinosine + Ammonium  (cytosol)
   Genes: g.2936.peg.249 or g.2936.peg.475

38. 5-Nucleotidase (AMP) (NTD7), EC 3.1.3.5
   AMP + Water => Adenosine + hydrogenphosphate  (cytosol)
   Genes: g.2936.peg.624

39. Adenosine Kinase (ADNK1), EC 2.7.1.20, 2.7.1.74
   Adenosine + ATP => ADP + AMP + proton  (cytosol)
   Genes: g.2936.peg.1049

40. Purine-Nucleoside Phosphorylase (Adenosine) (PUNP1), EC 2.4.2.1
   Adenosine + hydrogenphosphate <=> Adenine + alpha-D-Ribose 1-phosphate  (cytosol)
   Genes: g.2936.peg.617 or g.2936.peg.277

41. Purine-Nucleoside Phosphorylase (Xanthosine) (PUNP7), EC 2.4.2.-, 2.4.2.1
   hydrogenphosphate + xanthosine <=> alpha-D-Ribose 1-phosphate + Xanthine  (cytosol)
   Genes: g.2936.peg.277 or g.2936.peg.617

42. 5-Nucleotidase (dGMP) (NTD8), EC 3.1.3.5, 3.1.3.89
   dGMP + Water => Deoxyguanosine + hydrogenphosphate  (cytosol)
   Genes: g.2936.peg.624

43. Ribonucleoside-Diphosphate Reductase (ADP) (RNDR1), EC 1.17.4.1
   ADP + Reduced thioredoxin => dADP + Water + Oxidized thioredoxin  (cytosol)
   Genes: g.2936.peg.851 or (g.2936.peg.1130 and unknown genes or g.2936.peg.967

44. adenylate kinase (dATP) (ADK7)
   AMP + dATP <=> ADP + dADP  (cytosol)
   Genes: 679192.3.peg.244

45. guanylate kinase (GMPdATP) (GK2), EC 2.7.4.8
   dATP + GMP <=> dADP + GDP  (cytosol)
   Genes: g.2936.peg.1337

46. Nucleoside-Diphosphate Kinase (ATP:dADP) (NDPK8), EC 2.7.4.6
   ATP + dADP <=> ADP + dATP  (cytosol)

47. ATP:AMP Phosphotransferase Ec:2.7.4.11 (r0345)
   ATP + dAMP(2-) <=> ADP + dADP  (cytosol)
   Genes: g.2936.peg.2

48. Ribonucleoside-Diphosphate Reductase (GDP) (RNDR2), EC 1.17.4.1
   GDP + Reduced thioredoxin => dGDP + Water + Oxidized thioredoxin  (cytosol)
   Genes: g.2936.peg.851 or unknown genes and g.2936.peg.1130) or g.2936.peg.967

49. Ribonucleoside-Diphosphate Reductase (UDP) (RNDR4), EC 1.17.4.1
   Reduced thioredoxin + UDP => dUDP + Water + Oxidized thioredoxin  (cytosol)
   Genes: g.2936.peg.851 or (g.2936.peg.1130 and unknown genes or g.2936.peg.967

50. ribonucleoside-triphosphate reductase (ATP) (RNTR1), EC 1.17.4.2
   ATP + Reduced thioredoxin => dATP + Water + Oxidized thioredoxin  (cytosol)
   Genes: g.2936.peg.609 or g.2936.peg.961

51. ribonucleoside-triphosphate reductase (GTP) (RNTR2), EC 1.17.4.2
   GTP + Reduced thioredoxin => dGTP + Water + Oxidized thioredoxin  (cytosol)
   Genes: g.2936.peg.961 or g.2936.peg.609

52. Thymidine Kinase (ATP:Thymidine) (TMDK1), EC 2.7.1.145, 2.7.1.21
   ATP + Thymidine => ADP + dTMP + proton  (cytosol)
   Genes: g.2936.peg.1034

53. DTMP Kinase (DTMPK), EC 2.7.4.12, 2.7.4.13, 2.7.4.9
   ATP + dTMP => ADP + dTDP  (cytosol)
   Genes: g.2936.peg.220

54. adenylate kinase (dTTP) (ADK10)
   AMP + dTTP <=> ADP + dTDP  (cytosol)
   Genes: 679192.3.peg.244

55. Nucleoside-Diphosphate Kinase (ATP:dTDP) (NDPK4), EC 2.7.4.6
   ATP + dTDP <=> ADP + dTTP  (cytosol)

56. Nucleoside triphosphate pyrophosphorylase (dttp) (NTPP7), EC 3.6.1.19, 3.6.1.9
   dTTP + Water => dTMP + proton + Diphosphate  (cytosol)

57. UMP Kinase (UMPK), EC 2.7.4.14, 2.7.4.22, 2.7.4.4
   ATP + UMP <=> ADP + UDP  (cytosol)
   Genes: 679192.3.peg.818

58. ITPcytidine 5-phosphotransferase (CYTDK3)
   Cytidine + ITP(3-) => CMP + proton + IDP(3-)  (cytosol)
   Genes: g.2936.peg.419

59. Nucleoside-Diphosphate Kinase (ATP:IDP) (NDPK9), EC 2.7.4.6
   ATP + IDP(3-) <=> ADP + ITP(3-)  (cytosol)

60. Guanylate Kinase (GMP:ATP) (GK1), EC 2.7.4.8
   ATP + GMP <=> ADP + GDP  (cytosol)
   Genes: g.2936.peg.1337 or g.2936.peg.1337

61. GMP Reductase (GMPR), EC 1.7.1.7
   GMP + 2 proton + Nicotinamide adenine dinucleotide phosphate - reduced => IMP + Nicotinamide adenine dinucleotide phosphate + Ammonium  (cytosol)
   Genes: g.2936.peg.603

62. IMP Dehydrogenase (IMPD), EC 1.1.1.205
   Water + IMP + Nicotinamide adenine dinucleotide => proton + Nicotinamide adenine dinucleotide - reduced + Xanthosine 5-phosphate  (cytosol)
   Genes: 679192.3.peg.1197

63. GMP Synthase (GMPS2), EC 6.3.5.2
   ATP + L-glutamine + Water + Xanthosine 5-phosphate => AMP + L-glutamate(1-) + GMP + 2 proton + Diphosphate  (cytosol)
   Genes: 679192.3.peg.1143

64. 5-Nucleotidase (GMP) (NTD9), EC 3.1.3.5
   GMP + Water => Guanosine + hydrogenphosphate  (cytosol)
   Genes: g.2936.peg.624

65. Guanosine ribohydrolase (GNNUC), EC 3.2.2.1, 3.2.2.8
   Guanosine + Water => Guanine + D-ribose  (cytosol)
   Genes: g.2936.peg.920 or g.2936.peg.642

66. 5-Nucleotidase (XMP) (NTD10), EC 3.1.3.5
   Water + Xanthosine 5-phosphate => hydrogenphosphate + xanthosine  (cytosol)
   Genes: g.2936.peg.624

67. Xanthosine hydrolase (XTSNH), EC 3.2.2.1
   Water + xanthosine => D-ribose + Xanthine  (cytosol)
   Genes: g.2936.peg.920 or g.2936.peg.642

Genes: g.2936.peg.375, 679192.3.peg.244, g.2936.peg.2, g.2936.peg.1049, g.2936.peg.532, g.2936.peg.1170, g.2936.peg.419, g.2936.peg.249, g.2936.peg.475, g.2936.peg.1337, g.2936.peg.220, g.2936.peg.1034, g.2936.peg.617, g.2936.peg.277, g.2936.peg.603, 679192.3.peg.1143, g.2936.peg.920, g.2936.peg.642, 679192.3.peg.1197, g.2936.peg.624, g.2936.peg.851, g.2936.peg.1130, g.2936.peg.967, g.2936.peg.609, g.2936.peg.961, 679192.3.peg.818